ecModel_batch (SysBioChalmers/EnzymeConstrained_humanModels): Retinol metabolism
Organism: Homo sapiens
119 reactions and 25 genes.

- NADP+ + retinol => pmet_HMR_6632 in the endoplasmic reticulum. (arm), encoded by RDH11 or RDH10.
- 0.15432 prot_Q8TC12 [extracellular] + pmet_HMR_6632 [endoplasmic reticulum] => H+ [endoplasmic reticulum] + NADPH [endoplasmic reticulum] + retinal [endoplasmic reticulum]. (No1), encoded by RDH11.
- H2O [endoplasmic reticulum] + NAD+ [endoplasmic reticulum] + retinal [endoplasmic reticulum] + 1.3959e-06 prot_P00352 [extracellular] => 2 H+ [endoplasmic reticulum] + NADH [endoplasmic reticulum] + retinoate [endoplasmic reticulum]. (No1), encoded by ALDH1A1.
- retinoate => 9-cis-retinoate in the endoplasmic reticulum. (reversible), no gene assigned.
- 9-cis-retinoate => retinoate in the endoplasmic reticulum. HMR_6660, no gene assigned.
- H+ + NADPH + O2 + retinoate => pmet_HMR_6658 in the endoplasmic reticulum. (arm), encoded by CYP2D6 or CYP3A5 or CYP2E1 or CYP2J2 or CYP1B1.
- 2.1786e-05 prot_P10635 [extracellular] + pmet_HMR_6658 [endoplasmic reticulum] => 18-hydroxy-all-trans-retinoate [endoplasmic reticulum] + H2O [endoplasmic reticulum] + NADP+ [endoplasmic reticulum]. (No1), encoded by CYP2D6.
- 2.1786e-05 prot_P20815 [extracellular] + pmet_HMR_6658 [endoplasmic reticulum] => 18-hydroxy-all-trans-retinoate [endoplasmic reticulum] + H2O [endoplasmic reticulum] + NADP+ [endoplasmic reticulum]. (No2), encoded by CYP3A5.
- 1.177e-05 prot_P05181 [extracellular] + pmet_HMR_6658 [endoplasmic reticulum] => 18-hydroxy-all-trans-retinoate [endoplasmic reticulum] + H2O [endoplasmic reticulum] + NADP+ [endoplasmic reticulum]. (No3), encoded by CYP2E1.
- 2.1786e-05 prot_P51589 [extracellular] + pmet_HMR_6658 [endoplasmic reticulum] => 18-hydroxy-all-trans-retinoate [endoplasmic reticulum] + H2O [endoplasmic reticulum] + NADP+ [endoplasmic reticulum]. (No4), encoded by CYP2J2.
- 2.1786e-05 prot_Q16678 [extracellular] + pmet_HMR_6658 [endoplasmic reticulum] => 18-hydroxy-all-trans-retinoate [endoplasmic reticulum] + H2O [endoplasmic reticulum] + NADP+ [endoplasmic reticulum]. (No5), encoded by CYP1B1.
- H+ [endoplasmic reticulum] + NADPH [endoplasmic reticulum] + O2 [endoplasmic reticulum] + retinoate [endoplasmic reticulum] + 1.177e-05 prot_O43174 [extracellular] => 4-hydroxy-all-trans-retinoate [endoplasmic reticulum] + H2O [endoplasmic reticulum] + NADP+ [endoplasmic reticulum]. (No1), encoded by CYP26A1.
- 4-hydroxy-all-trans-retinoate [endoplasmic reticulum] + H+ [endoplasmic reticulum] + NADPH [endoplasmic reticulum] + O2 [endoplasmic reticulum] + 1.177e-05 prot_Q9NR63 [extracellular] => 4-oxo-all-trans-retinoate [endoplasmic reticulum] + 2 H2O [endoplasmic reticulum] + NADP+ [endoplasmic reticulum]. (No1), encoded by CYP26B1.
- 2 H+ [endoplasmic reticulum] + NADH [endoplasmic reticulum] + retinoate [endoplasmic reticulum] + 0.0039683 prot_P00352 [extracellular] => 13-cis-retinal [endoplasmic reticulum] + H2O [endoplasmic reticulum] + NAD+ [endoplasmic reticulum]. (reversible) (No1), encoded by ALDH1A1.
- 13-cis-retinal [endoplasmic reticulum] + H2O [endoplasmic reticulum] + NAD+ [endoplasmic reticulum] + 8.4175e-05 prot_P00352 [extracellular] => 2 H+ [endoplasmic reticulum] + NADH [endoplasmic reticulum] + retinoate [endoplasmic reticulum]. (No1), encoded by ALDH1A1.
- 13-cis-retinal [endoplasmic reticulum] + H2O [endoplasmic reticulum] + NAD+ [endoplasmic reticulum] + 8.4175e-05 prot_P00352 [extracellular] => 13-cis-retinoate [endoplasmic reticulum] + 2 H+ [endoplasmic reticulum] + NADH [endoplasmic reticulum]. (No1), encoded by ALDH1A1.
- 13-cis-retinoate [endoplasmic reticulum] + H+ [endoplasmic reticulum] + NADPH [endoplasmic reticulum] + O2 [endoplasmic reticulum] + 1.177e-05 prot_Q9NR63 [extracellular] => 4-oxo-13-cis-retinoate [endoplasmic reticulum] + H2O [endoplasmic reticulum] + NADP+ [endoplasmic reticulum]. (No1), encoded by CYP26B1.
- 13-cis-retinoate [endoplasmic reticulum] + 2 H+ [endoplasmic reticulum] + NADH [endoplasmic reticulum] + 0.0039683 prot_P00352 [extracellular] => 13-cis-retinal [endoplasmic reticulum] + H2O [endoplasmic reticulum] + NAD+ [endoplasmic reticulum]. (reversible) (No1), encoded by ALDH1A1.
- 13-cis-retinal [endoplasmic reticulum] + H+ [endoplasmic reticulum] + NADPH [endoplasmic reticulum] + O2 [endoplasmic reticulum] + 1.177e-05 prot_O43174 [extracellular] => 4-OH-13-cis-retinal [endoplasmic reticulum] + H2O [endoplasmic reticulum] + NADP+ [endoplasmic reticulum]. (No1), encoded by CYP26A1.
- 9-cis-retinoate [endoplasmic reticulum] + NADPH [endoplasmic reticulum] + O2 [endoplasmic reticulum] + 1.177e-05 prot_Q9NR63 [extracellular] => 4-oxo-9-cis-retinoate [endoplasmic reticulum] + H+ [endoplasmic reticulum] + H2O [endoplasmic reticulum] + NADP+ [endoplasmic reticulum]. (No1), encoded by CYP26B1.
- 4-oxo-9-cis-retinoate [endoplasmic reticulum] + UDP-glucuronate [endoplasmic reticulum] + 1.9399e-07 prot_P36537 [extracellular] => 4-oxo-9-cis-retinoyl-beta-glucuronide [endoplasmic reticulum] + UDP [endoplasmic reticulum]. (No1), encoded by UGT2B10.
- 9-cis-retinoate [endoplasmic reticulum] + 2 H+ [endoplasmic reticulum] + NADH [endoplasmic reticulum] + 0.0039683 prot_P00352 [extracellular] => 9-cis-retinal [endoplasmic reticulum] + H2O [endoplasmic reticulum] + NAD+ [endoplasmic reticulum]. (reversible) (No1), encoded by ALDH1A1.
- 9-cis-retinal [endoplasmic reticulum] + H2O [endoplasmic reticulum] + NAD+ [endoplasmic reticulum] + 8.4175e-05 prot_P00352 [extracellular] => 9-cis-retinoate [endoplasmic reticulum] + 2 H+ [endoplasmic reticulum] + NADH [endoplasmic reticulum]. (No1), encoded by ALDH1A1.
- 9-cis-retinal [endoplasmic reticulum] + H+ [endoplasmic reticulum] + NADPH [endoplasmic reticulum] + O2 [endoplasmic reticulum] + 2.1786e-05 prot_P05177 [extracellular] => 4-OH-9-cis-retinal [endoplasmic reticulum] + H2O [endoplasmic reticulum] + NADP+ [endoplasmic reticulum]. (No1), encoded by CYP1A2.
- 4-OH-9-cis-retinal [endoplasmic reticulum] + H+ [endoplasmic reticulum] + NADPH [endoplasmic reticulum] + O2 [endoplasmic reticulum] + 2.1786e-05 prot_P05177 [extracellular] => 4-oxo-9-cis-retinal [endoplasmic reticulum] + 2 H2O [endoplasmic reticulum] + NADP+ [endoplasmic reticulum]. (No1), encoded by CYP1A2.
- H+ [endoplasmic reticulum] + NADPH [endoplasmic reticulum] + O2 [endoplasmic reticulum] + retinal [endoplasmic reticulum] + 2.1786e-05 prot_P05177 [extracellular] => 4-OH-retinal [endoplasmic reticulum] + H2O [endoplasmic reticulum] + NADP+ [endoplasmic reticulum]. (No1), encoded by CYP1A2.
- 0.15432 prot_Q8IZV5 [extracellular] + pmet_HMR_6632 [endoplasmic reticulum] => H+ [endoplasmic reticulum] + NADPH [endoplasmic reticulum] + retinal [endoplasmic reticulum]. (No2), encoded by RDH10.
- NAD+ + retinol => pmet_HMR_6633 in the endoplasmic reticulum. (arm), encoded by HSD17B6 or RDH5 or ADH5.
- 0.00098155 prot_O14756 [extracellular] + pmet_HMR_6633 [endoplasmic reticulum] => H+ [endoplasmic reticulum] + NADH [endoplasmic reticulum] + retinal [endoplasmic reticulum]. (No1), encoded by HSD17B6.
- 2.2401e-09 prot_Q92781 [extracellular] + pmet_HMR_6633 [endoplasmic reticulum] => H+ [endoplasmic reticulum] + NADH [endoplasmic reticulum] + retinal [endoplasmic reticulum]. (No2), encoded by RDH5.
- 1.5288e-07 prot_P11766 [extracellular] + pmet_HMR_6633 [endoplasmic reticulum] => H+ [endoplasmic reticulum] + NADH [endoplasmic reticulum] + retinal [endoplasmic reticulum]. (No3), encoded by ADH5.
- H2O + retinyl-ester => pmet_HMR_6636 in the cytosol. (arm), encoded by DAGLB or CEL or CES3 or CES2 or PNPLA2.
- 4.2735e-08 prot_Q8NCG7 [extracellular] + pmet_HMR_6636 [cytosol] => H+ [cytosol] + retinol [cytosol] + fatty acid pool [cytosol]. (No1), encoded by DAGLB.
- NADP+ + retinol => pmet_HMR_6630 in the cytosol. (arm), encoded by RDH11 or RDH10.
- pmet_HMR_6630 [cytosol] + 0.15432 prot_Q8TC12 [extracellular] => H+ [cytosol] + NADPH [cytosol] + retinal [cytosol]. (No1), encoded by RDH11.
- retinal => 11-cis-retinal in the cytosol. HMR_6651, encoded by RBP2.
- 11-cis-retinal + H+ + NADH => pmet_HMR_6638 in the cytosol. (arm), encoded by HSD17B6 or RDH5 or RDH16 or DHRS4 or DHRS4L2.
- 0.0004067 prot_O14756 [extracellular] + pmet_HMR_6638 [cytosol] => 11-cis-retinol [cytosol] + NAD+ [cytosol]. (No1), encoded by HSD17B6.
- 11-cis-retinol + NAD+ => pmet_HMR_6638_REV in the cytosol. (reversible) (arm), encoded by HSD17B6 or RDH5 or RDH16 or DHRS4 or DHRS4L2.
- 0.00098155 prot_O14756 [extracellular] + pmet_HMR_6638_REV [cytosol] => 11-cis-retinal [cytosol] + H+ [cytosol] + NADH [cytosol]. (reversible) (No1), encoded by HSD17B6.
- 11-cis-retinal + H+ + NADPH => pmet_HMR_8709 in the cytosol. (arm), encoded by HSD17B6 or RDH5 or RDH16 or DHRS4 or DHRS4L2.
- 4.7893e-05 prot_O14756 [extracellular] + pmet_HMR_8709 [cytosol] => 11-cis-retinol [cytosol] + NADP+ [cytosol]. (No1), encoded by HSD17B6.
- 11-cis-retinol + NADP+ => pmet_HMR_8709_REV in the cytosol. (reversible) (arm), encoded by HSD17B6 or RDH5 or RDH16 or DHRS4 or DHRS4L2.
- 4.7893e-05 prot_O14756 [extracellular] + pmet_HMR_8709_REV [cytosol] => 11-cis-retinal [cytosol] + H+ [cytosol] + NADPH [cytosol]. (reversible) (No1), encoded by HSD17B6.
- 2.2401e-09 prot_Q92781 [extracellular] + pmet_HMR_8709_REV [cytosol] => 11-cis-retinal [cytosol] + H+ [cytosol] + NADPH [cytosol]. (reversible) (No2), encoded by RDH5.
- 1.1067e-06 prot_O75452 [extracellular] + pmet_HMR_8709_REV [cytosol] => 11-cis-retinal [cytosol] + H+ [cytosol] + NADPH [cytosol]. (reversible) (No3), encoded by RDH16.
- 1.1431e-06 prot_Q9BTZ2 [extracellular] + pmet_HMR_8709_REV [cytosol] => 11-cis-retinal [cytosol] + H+ [cytosol] + NADPH [cytosol]. (reversible) (No4), encoded by DHRS4.
- 1.1067e-06 prot_Q6PKH6 [extracellular] + pmet_HMR_8709_REV [cytosol] => 11-cis-retinal [cytosol] + H+ [cytosol] + NADPH [cytosol]. (reversible) (No5), encoded by DHRS4L2.
- 2.2401e-09 prot_Q92781 [extracellular] + pmet_HMR_8709 [cytosol] => 11-cis-retinol [cytosol] + NADP+ [cytosol]. (No2), encoded by RDH5.
- 1.5518e-06 prot_O75452 [extracellular] + pmet_HMR_8709 [cytosol] => 11-cis-retinol [cytosol] + NADP+ [cytosol]. (No3), encoded by RDH16.
- 1.5518e-06 prot_Q9BTZ2 [extracellular] + pmet_HMR_8709 [cytosol] => 11-cis-retinol [cytosol] + NADP+ [cytosol]. (No4), encoded by DHRS4.
- 1.5518e-06 prot_Q6PKH6 [extracellular] + pmet_HMR_8709 [cytosol] => 11-cis-retinol [cytosol] + NADP+ [cytosol]. (No5), encoded by DHRS4L2.
- 2.2401e-09 prot_Q92781 [extracellular] + pmet_HMR_6638_REV [cytosol] => 11-cis-retinal [cytosol] + H+ [cytosol] + NADH [cytosol]. (reversible) (No2), encoded by RDH5.
- 1.5288e-07 prot_O75452 [extracellular] + pmet_HMR_6638_REV [cytosol] => 11-cis-retinal [cytosol] + H+ [cytosol] + NADH [cytosol]. (reversible) (No3), encoded by RDH16.
- 1.1292e-06 prot_Q9BTZ2 [extracellular] + pmet_HMR_6638_REV [cytosol] => 11-cis-retinal [cytosol] + H+ [cytosol] + NADH [cytosol]. (reversible) (No4), encoded by DHRS4.
- 1.5288e-07 prot_Q6PKH6 [extracellular] + pmet_HMR_6638_REV [cytosol] => 11-cis-retinal [cytosol] + H+ [cytosol] + NADH [cytosol]. (reversible) (No5), encoded by DHRS4L2.
- 2.2401e-09 prot_Q92781 [extracellular] + pmet_HMR_6638 [cytosol] => 11-cis-retinol [cytosol] + NAD+ [cytosol]. (No2), encoded by RDH5.
- pmet_HMR_6638 [cytosol] + 5.4466e-07 prot_O75452 [extracellular] => 11-cis-retinol [cytosol] + NAD+ [cytosol]. (No3), encoded by RDH16.
- 0.00021044 prot_Q9BTZ2 [extracellular] + pmet_HMR_6638 [cytosol] => 11-cis-retinol [cytosol] + NAD+ [cytosol]. (No4), encoded by DHRS4.
- pmet_HMR_6638 [cytosol] + 5.4466e-07 prot_Q6PKH6 [extracellular] => 11-cis-retinol [cytosol] + NAD+ [cytosol]. (No5), encoded by DHRS4L2.
- PE-LD pool + retinal => APE + H+ + H2O in the cytosol. (reversible), no gene assigned.
- APE + H+ + H2O => PE-LD pool + retinal in the cytosol. HMR_6690, no gene assigned.
- APE + H+ + retinal => A2PE-H2 + H2O in the cytosol. (reversible), no gene assigned.
- A2PE-H2 + H2O => APE + H+ + retinal in the cytosol. HMR_6691, no gene assigned.
- H2O + NADP+ + retinal => 2 H+ + NADPH + retinoate in the cytosol. (reversible), no gene assigned.
- 2 H+ + NADPH + retinoate => H2O + NADP+ + retinal in the cytosol. HMR_8698, no gene assigned.
- retinal => 9-cis-retinal in the cytosol. (reversible), no gene assigned.
- 9-cis-retinal => retinal in the cytosol. HMR_8702, no gene assigned.
- H2O [cytosol] + NAD+ [cytosol] + retinal [cytosol] + 1.3959e-06 prot_P00352 [extracellular] => 2 H+ [cytosol] + NADH [cytosol] + retinoate [cytosol]. (No1), encoded by ALDH1A1.
- retinoate => 9-cis-retinoate in the cytosol. (reversible), no gene assigned.
- 9-cis-retinoate => retinoate in the cytosol. HMR_6659, no gene assigned.
- H+ + NADPH + O2 + retinoate => pmet_HMR_6657 in the cytosol. (arm), encoded by CYP2D6 or CYP3A5 or CYP2E1 or CYP2J2 or CYP1B1.
- 2.1786e-05 prot_P10635 [extracellular] + pmet_HMR_6657 [cytosol] => 18-hydroxy-all-trans-retinoate [cytosol] + H2O [cytosol] + NADP+ [cytosol]. (No1), encoded by CYP2D6.
- 2.1786e-05 prot_P20815 [extracellular] + pmet_HMR_6657 [cytosol] => 18-hydroxy-all-trans-retinoate [cytosol] + H2O [cytosol] + NADP+ [cytosol]. (No2), encoded by CYP3A5.
- 1.177e-05 prot_P05181 [extracellular] + pmet_HMR_6657 [cytosol] => 18-hydroxy-all-trans-retinoate [cytosol] + H2O [cytosol] + NADP+ [cytosol]. (No3), encoded by CYP2E1.
- 2.1786e-05 prot_P51589 [extracellular] + pmet_HMR_6657 [cytosol] => 18-hydroxy-all-trans-retinoate [cytosol] + H2O [cytosol] + NADP+ [cytosol]. (No4), encoded by CYP2J2.
- 2.1786e-05 prot_Q16678 [extracellular] + pmet_HMR_6657 [cytosol] => 18-hydroxy-all-trans-retinoate [cytosol] + H2O [cytosol] + NADP+ [cytosol]. (No5), encoded by CYP1B1.
- H+ [cytosol] + NADPH [cytosol] + O2 [cytosol] + retinoate [cytosol] + 1.177e-05 prot_O43174 [extracellular] => 4-hydroxy-all-trans-retinoate [cytosol] + H2O [cytosol] + NADP+ [cytosol]. (No1), encoded by CYP26A1.
- 4-hydroxy-all-trans-retinoate [cytosol] + H+ [cytosol] + NADPH [cytosol] + O2 [cytosol] + 1.177e-05 prot_Q9NR63 [extracellular] => 4-oxo-all-trans-retinoate [cytosol] + 2 H2O [cytosol] + NADP+ [cytosol]. (No1), encoded by CYP26B1.
- H+ [cytosol] + NADPH [cytosol] + O2 [cytosol] + retinoate [cytosol] + 2.1786e-05 prot_P51589 [extracellular] => 4-hydroxyretinoic acid [cytosol] + H2O [cytosol] + NADP+ [cytosol]. (No1), encoded by CYP2J2.
- retinoate [cytosol] + 2.8935e-08 prot_P09488 [extracellular] => 13-cis-retinoate [cytosol]. (reversible) (No1), encoded by GSTM1.
- 13-cis-retinoate [cytosol] + 2.8935e-08 prot_P09488 [extracellular] => retinoate [cytosol]. (No1), encoded by GSTM1.
- 13-cis-retinoate [cytosol] + H+ [cytosol] + NADPH [cytosol] + O2 [cytosol] + 1.177e-05 prot_Q9NR63 [extracellular] => 5,8-epoxy-13-cis-retinoate [cytosol] + H2O [cytosol] + NADP+ [cytosol]. (No1), encoded by CYP26B1.
- 13-cis-retinoate [cytosol] + 2 H+ [cytosol] + NADH [cytosol] + 0.0039683 prot_P00352 [extracellular] => 13-cis-retinal [cytosol] + H2O [cytosol] + NAD+ [cytosol]. (reversible) (No1), encoded by ALDH1A1.
- 13-cis-retinal [cytosol] + H2O [cytosol] + NAD+ [cytosol] + 8.4175e-05 prot_P00352 [extracellular] => 13-cis-retinoate [cytosol] + 2 H+ [cytosol] + NADH [cytosol]. (No1), encoded by ALDH1A1.
- 13-cis-retinal [cytosol] + H+ [cytosol] + NADPH [cytosol] + O2 [cytosol] + 1.177e-05 prot_O43174 [extracellular] => 4-OH-13-cis-retinal [cytosol] + H2O [cytosol] + NADP+ [cytosol]. (No1), encoded by CYP26A1.
- 13-cis-retinal [cytosol] + H+ [cytosol] + NADH [cytosol] + 2.2401e-09 prot_Q92781 [extracellular] => 13-cis-retinol [cytosol] + NAD+ [cytosol]. (No1), encoded by RDH5.
- 13-cis-retinol [cytosol] + NAD+ [cytosol] + 2.2401e-09 prot_Q92781 [extracellular] => 13-cis-retinal [cytosol] + H+ [cytosol] + NADH [cytosol]. (reversible) (No1), encoded by RDH5.
- 9-cis-retinoate [cytosol] + NADPH [cytosol] + O2 [cytosol] + 1.177e-05 prot_Q9NR63 [extracellular] => 4-oxo-9-cis-retinoate [cytosol] + H+ [cytosol] + H2O [cytosol] + NADP+ [cytosol]. (No1), encoded by CYP26B1.
- 4-oxo-9-cis-retinoate [cytosol] + UDP-glucuronate [cytosol] + 1.9399e-07 prot_P36537 [extracellular] => 4-oxo-9-cis-retinoyl-beta-glucuronide [cytosol] + UDP [cytosol]. (No1), encoded by UGT2B10.
- 4-oxo-9-cis-retinoyl-beta-glucuronide [cytosol] + UDP [cytosol] + 1.9399e-07 prot_P36537 [extracellular] => 4-oxo-9-cis-retinoate [cytosol] + UDP-glucuronate [cytosol]. (reversible) (No1), encoded by UGT2B10.
- 9-cis-retinal + H+ + NADH => pmet_HMR_6644 in the cytosol. (arm), encoded by HSD17B6 or RDH5 or RDH16 or DHRS4 or DHRS4L2.
- 0.0004067 prot_O14756 [extracellular] + pmet_HMR_6644 [cytosol] => 9-cis-retinol [cytosol] + NAD+ [cytosol]. (No1), encoded by HSD17B6.
- 9-cis-retinol + NAD+ => pmet_HMR_6644_REV in the cytosol. (reversible) (arm), encoded by HSD17B6 or RDH5 or RDH16 or DHRS4 or DHRS4L2.
- 0.00098155 prot_O14756 [extracellular] + pmet_HMR_6644_REV [cytosol] => 9-cis-retinal [cytosol] + H+ [cytosol] + NADH [cytosol]. (reversible) (No1), encoded by HSD17B6.
- 2.2401e-09 prot_Q92781 [extracellular] + pmet_HMR_6644_REV [cytosol] => 9-cis-retinal [cytosol] + H+ [cytosol] + NADH [cytosol]. (reversible) (No2), encoded by RDH5.
- 1.5288e-07 prot_O75452 [extracellular] + pmet_HMR_6644_REV [cytosol] => 9-cis-retinal [cytosol] + H+ [cytosol] + NADH [cytosol]. (reversible) (No3), encoded by RDH16.
- 1.1292e-06 prot_Q9BTZ2 [extracellular] + pmet_HMR_6644_REV [cytosol] => 9-cis-retinal [cytosol] + H+ [cytosol] + NADH [cytosol]. (reversible) (No4), encoded by DHRS4.
- 1.5288e-07 prot_Q6PKH6 [extracellular] + pmet_HMR_6644_REV [cytosol] => 9-cis-retinal [cytosol] + H+ [cytosol] + NADH [cytosol]. (reversible) (No5), encoded by DHRS4L2.
- 2.2401e-09 prot_Q92781 [extracellular] + pmet_HMR_6644 [cytosol] => 9-cis-retinol [cytosol] + NAD+ [cytosol]. (No2), encoded by RDH5.
- 5.4466e-07 prot_O75452 [extracellular] + pmet_HMR_6644 [cytosol] => 9-cis-retinol [cytosol] + NAD+ [cytosol]. (No3), encoded by RDH16.
- 0.0039683 prot_Q9BTZ2 [extracellular] + pmet_HMR_6644 [cytosol] => 9-cis-retinol [cytosol] + NAD+ [cytosol]. (No4), encoded by DHRS4.
- 5.4466e-07 prot_Q6PKH6 [extracellular] + pmet_HMR_6644 [cytosol] => 9-cis-retinol [cytosol] + NAD+ [cytosol]. (No5), encoded by DHRS4L2.
- A2PE-H2 + FAD => A2PE + FADH2 in the cytosol. HMR_6692, no gene assigned.
- A2PE + H2O => H+ + N-retinylidene-N-retinylethanolamine + phosphatidate-LD-PE pool in the cytosol. HMR_6693, no gene assigned.
- H+ + N-retinylidene-N-retinylethanolamine + phosphatidate-LD-PE pool => A2PE + H2O in the cytosol. (reversible), no gene assigned.
- A2PE + FADH2 => A2PE-H2 + FAD in the cytosol. (reversible), no gene assigned.
- 0.15432 prot_Q8IZV5 [extracellular] + pmet_HMR_6630 [cytosol] => H+ [cytosol] + NADPH [cytosol] + retinal [cytosol]. (No2), encoded by RDH10.
- NAD+ + retinol => pmet_HMR_6631 in the cytosol. (arm), encoded by HSD17B6 or RDH5 or ADH5.
- 0.00098155 prot_O14756 [extracellular] + pmet_HMR_6631 [cytosol] => H+ [cytosol] + NADH [cytosol] + retinal [cytosol]. (No1), encoded by HSD17B6.
- pmet_HMR_6631 [cytosol] + 2.2401e-09 prot_Q92781 [extracellular] => H+ [cytosol] + NADH [cytosol] + retinal [cytosol]. (No2), encoded by RDH5.
- 1.5288e-07 prot_P11766 [extracellular] + pmet_HMR_6631 [cytosol] => H+ [cytosol] + NADH [cytosol] + retinal [cytosol]. (No3), encoded by ADH5.
- NADPH [cytosol] + O2 [cytosol] + retinol [cytosol] + 1.177e-05 prot_O43174 [extracellular] => 4-oxoretinol [cytosol] + H+ [cytosol] + H2O [cytosol] + NADP+ [cytosol]. (No1), encoded by CYP26A1.
- H+ [cytosol] + NADPH [cytosol] + O2 [cytosol] + retinol [cytosol] + 1.177e-05 prot_Q9NR63 [extracellular] => 4-hydroxyvitamin A1 [cytosol] + H2O [cytosol] + NADP+ [cytosol]. (No1), encoded by CYP26B1.
- 4.2669e-07 prot_Q6UWW8 [extracellular] + pmet_HMR_6636 [cytosol] => H+ [cytosol] + retinol [cytosol] + fatty acid pool [cytosol]. (No2), encoded by CES3.
- 4.2669e-07 prot_O00748 [extracellular] + pmet_HMR_6636 [cytosol] => H+ [cytosol] + retinol [cytosol] + fatty acid pool [cytosol]. (No3), encoded by CES2.
- 3.1095e-08 prot_Q96AD5 [extracellular] + pmet_HMR_6636 [cytosol] => H+ [cytosol] + retinol [cytosol] + fatty acid pool [cytosol]. (No4), encoded by PNPLA2.
- H+ [endoplasmic reticulum] + NADPH [endoplasmic reticulum] + O2 [endoplasmic reticulum] + retinol [endoplasmic reticulum] + 1.177e-05 prot_Q9NR63 [extracellular] => 4-hydroxyvitamin A1 [endoplasmic reticulum] + H2O [endoplasmic reticulum] + NADP+ [endoplasmic reticulum]. (No1), encoded by CYP26B1.
- 4-OH-9-cis-retinal [cytosol] + H+ [cytosol] + NADPH [cytosol] + O2 [cytosol] + 2.1786e-05 prot_P05177 [extracellular] => 4-oxo-9-cis-retinal [cytosol] + 2 H2O [cytosol] + NADP+ [cytosol]. (No1), encoded by CYP1A2.